Path2Models BMID000000140336: Nicotinate and nicotinamide metabolism
Organism: Methanohalobium evestigatum (strain DSM 3721 / OCM 161 / Z-7303)
14 reactions and 15 genes.
The model assigns no subsystems; reactions are grouped by the KEGG pathway of their KEGG reaction, so a group may be only a fragment of its pathway. Arrows are two-way because the pipeline did not curate directions.

reaction | equation | compartment | EC | gene rule | PMID
MNXR60407_i: L-aspartate:NADP+ oxidoreductase (deaminating) | H(+) + H(+) + Iminoaspartate + NADPH <-> L-aspartate(1-) + NADP(+) | intracellular | 1.4.1.21 | METEV_RS05035 [Metev_1018] | -
MNXR55081_i: L-aspartate:NAD+ oxidoreductase (deaminating) | H(+) + H(+) + NADH(2-) + Iminoaspartate <-> L-aspartate(1-) + NAD(+) | intracellular | 1.4.1.21 | METEV_RS05035 [Metev_1018] | -
MNXR55085_i: L-aspartate:oxygen oxidoreductase | H(+) + hydrogen peroxide + Iminoaspartate <-> dioxygen + L-aspartate(1-) | intracellular | 1.4.3.16 | METEV_RS05035 [Metev_1018] | -
MNXR3769_i: deamido-NAD+:ammonia ligase (AMP-forming) | H(+) + diphosphate(3-) + AMP + NAD(+) <-> NH4(+) + ATP + deamido-NAD(2-) | intracellular | 6.3.1.5, 6.3.5.1 | METEV_RS00335 [Metev_0062] or MetaCyc_GHG3_67_MONOMER | -
MNXR3836_i: ATP:nicotinamide-nucleotide adenylyltransferase | H(+) + nicotinate beta-D-ribonucleotide + ATP <-> diphosphate(3-) + deamido-NAD(2-) | intracellular | 2.7.7.1, 2.7.7.18 | METEV_RS10705 [Metev_2137] | -
MNXR33034_i: Deamido-NAD+:L-glutamine amido-ligase (AMP-forming) | H2O + ATP + deamido-NAD(2-) + L-glutamine zwitterion <-> H(+) + diphosphate(3-) + AMP + NAD(+) + L-glutamate | intracellular | 6.3.1.5, 6.3.5.1 | METEV_RS00335 [Metev_0062] | -
MNXR3827_i: ATP:nicotinamide-nucleotide adenylyltransferase | H(+) + ATP + beta-nicotinamide D-ribonucleotide <-> diphosphate(3-) + NAD(+) | intracellular | 2.7.7.1, 2.7.7.18 | METEV_RS10705 [Metev_2137] or MetaCyc_GHG3_2192_MONOMER | -
MNXR3759_i: ATP:NAD+ 2'-phosphotransferase | H(+) + NADP(+) + ADP <-> ATP + NAD(+) | intracellular | 2.7.1.23 | METEV_RS02170 [Metev_0434] or MetaCyc_GHG3_447_MONOMER | -
MNXR3771_i: NADPH:NAD+ oxidoreductase | NADPH + NAD(+) <-> NADH(2-) + NADP(+) | intracellular | 1.6.1.1, 1.6.1.2 | METEV_RS02170 [Metev_0434] | -
MNXR55770_i: Nicotinate-nucleotide:pyrophosphate phosphoribosyltransferase (carboxylating) | 2 H(+) + 5-phosphoribosyl diphosphate + quinolinate(2-) <-> diphosphate(3-) + CO(2) + nicotinate beta-D-ribonucleotide | intracellular | 2.4.2.19 | nadC [Metev_1017] or MetaCyc_GHG3_1041_MONOMER | -
MNXR3870_i: Nicotinate D-ribonucleotide phosphohydrolase | nicotinate beta-D-ribonucleotide + H2O <-> beta-D-ribosylnicotinate + phosphate | intracellular | 3.1.3.5 | surE [Metev_1129] | -
MNXR55749_i: Nicotinate D-ribonucleotide:diphosphate phosphoribosyltransferase | H(+) + nicotinate + 5-phosphoribosyl diphosphate <-> diphosphate(3-) + nicotinate beta-D-ribonucleotide | intracellular | 2.4.2.11 | METEV_RS04645 [Metev_0939] or MetaCyc_GHG3_962_MONOMER | -
MNXR55871_i: glycerone phosphate:iminosuccinate alkyltransferase (cyclizing) | Iminoaspartate + glycerone phosphate <-> 2 H2O + quinolinate(2-) + phosphate | intracellular | 2.5.1.72 | nadA [Metev_1019] or MetaCyc_GHG3_1043_MONOMER | -
MNXR15016_i: Nicotinamide ribonucleotide phosphohydrolase | H2O + beta-nicotinamide D-ribonucleotide <-> beta-nicotinamide D-riboside + phosphate | intracellular | 3.1.3.5 | surE [Metev_1129] or MetaCyc_GHG3_1155_MONOMER | -